Reactions with no subsystem in Staphylococcus aureus M0584
Subsystem of AGORA2 Staphylococcus aureus M0584, a genome-scale metabolic model of Staphylococcus aureus M0584, version 2.01. It holds 13 reactions and 19 genes.

reaction | equation | compartment | EC | gene rule | PMID
ATP synthase (four protons for one ATP) | ADP [cytosol] + 4 proton [extracellular space] + hydrogenphosphate [cytosol] → ATP [cytosol] + Water [cytosol] + 3 proton [cytosol] | several | 3.6.3.14 | UIM_RS14425 and unknown genes and UIM_RS14435 and UIM_RS14420 and UIM_RS14430 and UIM_RS14440 | -
cytochrome oxidase bd (ubiquinol-8: 2 protons) | 2 proton [cytosol] + 0.5 O2 [cytosol] + Ubiquinol-8 [cytosol] → Water [cytosol] + 2 proton [extracellular space] + Ubiquinone-8 [cytosol] | several | 1.10.3.14 | 1158537.3.976.peg or 1158537.3.977.peg | -
hydrogenase (ubiquinone-8: 2 protons) | Hydrogen [cytosol] + 2 proton [cytosol] + Ubiquinone-8 [cytosol] → 2 proton [extracellular space] + Ubiquinol-8 [cytosol] | several | 1.12.99.6 | unknown genes and UIM_RS09025 and unknown genes | -
NADH dehydrogenase (ubiquinone-8 ) | proton + Nicotinamide adenine dinucleotide - reduced + Ubiquinone-8 → Nicotinamide adenine dinucleotide + Ubiquinol-8 | cytosol | 1.6.5.3 | (UIM_RS08300 or UIM_RS08315) or UIM_RS05955 | -
Nitrate reductase (Ubiquinol-8) | 2 proton [cytosol] + Nitrate [cytosol] + Ubiquinol-8 [cytosol] → Water [cytosol] + 2 proton [extracellular space] + Nitrite [cytosol] + Ubiquinone-8 [cytosol] | several | 1.7.99.4 | 1158537.3.2329_3.peg or 1158537.3.2330_4.peg or 1158537.3.2331_2.peg or 1158537.3.2332_1.peg | -
Cytochrome oxidase, proton pump (Menaquinol) | 4 proton [cytosol] + Menaquinol 8 [cytosol] + 0.5 O2 [cytosol] → Water [cytosol] + 4 proton [extracellular space] + Menaquinone 8 [cytosol] | several | 1.10.3.12 | 1158537.3.948_10.peg or 1158537.3.949_9.peg or 1158537.3.950_11.peg or 1158537.3.951_12.peg | -
NADH dehydrogenase (menaquinone-8 & 0 protons) | proton + Menaquinone 8 + Nicotinamide adenine dinucleotide - reduced → Menaquinol 8 + Nicotinamide adenine dinucleotide | cytosol | 1.6.5.3 | (UIM_RS08315 or UIM_RS08300) or UIM_RS05955 | -
cytochrome oxidase bd (menaquinol-8: 2 protons) | 2 proton [cytosol] + Menaquinol 8 [cytosol] + 0.5 O2 [cytosol] → Water [cytosol] + 2 proton [extracellular space] + Menaquinone 8 [cytosol] | several | 1.10.3.12 | 1158537.3.976.peg or 1158537.3.977.peg | -
bio1 | 0.0079397 10-Formyltetrahydrofolate + 0.0079397 2-Demethylmenaquinone 8 + 0.0079397 5-Methyltetrahydrofolate + 0.0079397 acyl carrier protein + 0.0018061 Peptidoglycan polymer (n subunits) + 0.0079397 Adenosylcobalamin + 0.0018061 Anteisoheptadecanoyllipoteichoic acid (n=24), linked, unsubstituted + 0.0018061 Anteisoheptadecanoyllipoteichoic acid (n=24), linked, N-acetyl-D-glucosamine + 0.0018061 Anteisoheptadecanoyllipoteichoic acid (n=24), linked, D-alanine substituted + 0.0018061 Anteisoheptadecanoyllipoteichoic acid (n=24), linked, glucose substituted + 0.26756 L-alanine + 0.0079397 S-Adenosyl-L-methionine + 0.1934 L-arginine + 0.14833 L-asparagine + 0.14833 L-aspartate + 41.2914 ATP + 0.0079397 calcium(2+) + 0.0079397 Chloride + 0.0085871 cardiolipin (tetraoctadecanoyl, n-C18:0) + 0.0085871 cardiolipin (14-methyl-hexadecanoyl, anteiso-C17) + 0.0085871 cardiolipin (15-methyl-hexadecanoyl, iso-C17) + 0.0079397 Coenzyme A + 0.0079397 Co2+ + 0.026124 CTP + 0.0079397 Cu2+ + 0.056954 L-cysteine + 0.017981 dATP + 0.0088966 dCTP + 0.0088966 dGTP + DNA replication + 0.017981 dTTP + 0.0079397 Flavin adenine dinucleotide oxidized + 0.0079397 Fe2+ + 0.0079397 Fe3+ + 0.261 L-glutamine + 0.261 L-glutamate + 0.40933 Glycine + 0.0018061 glycerol teichoic acid (n=45), linked, unsubstituted + 0.0018061 glycerol teichoic acid (n=45), linked, D-ala substituted + 0.0018061 glycerol teichoic acid (n=45), linked, glucose substituted + 0.0079397 Reduced glutathione + 0.042403 GTP + 41.257 proton + 0.081948 L-histidine + 0.0018061 Isoheptadecanoyllipoteichoic acid (n=24), linked, unsubstituted + 0.0018061 Isoheptadecanoyllipoteichoic acid (n=24), linked, N-acetyl-D-glucosamine + 0.0018061 Isoheptadecanoyllipoteichoic acid (n=24), linked, D-alanine substituted + 0.0018061 Isoheptadecanoyllipoteichoic acid (n=24), linked, glucose substituted + 0.27043 L-isoleucine + 0.0079397 potassium + 0.34746 L-leucine + 0.3237 L-lysine + 0.1135 L-methionine + 0.0079397 magnesium + 0.0079397 Mn2+ + 0.0079397 Menaquinone 8 + 0.0079397 Nicotinamide adenine dinucleotide + 0.0079397 Nicotinamide adenine dinucleotide phosphate + 0.0085871 phosphatidylethanolamine (dioctadecanoyl, n-C18:0) + 0.0085871 Phosphatidylethanolamine (14-methyl-hexadecanoyl, anteiso-C17) + 0.0085871 Phosphatidylethanolamine (15-methyl-hexadecanoyl, iso-C17) + 0.0085871 Phosphatidylglycerol (dioctadecanoyl, n-C18:0) + 0.0085871 Phosphatidylglycerol (14-methyl-hexadecanoyl, anteiso-C17) + 0.0085871 Phosphatidylglycerol (15-methyl-hexadecanoyl, iso-C17) + 0.17619 L-phenylalanine + 0.0079397 Protoheme + 0.16103 L-proline + Protein biosynthesis + 0.0079397 Putrescine + 0.0079397 Pyridoxal 5-phosphate + 0.0079397 Ubiquinone-8 + 0.0079397 Riboflavin + RNA transcription + 0.21675 L-serine + 0.0079397 Siroheme + 0.0079397 sulfate + 0.0079397 Spermidine + 0.0018061 Stearoyllipoteichoic acid (n=24), linked, unsubstituted + 0.0018061 Stearoyllipoteichoic acid (n=24), linked, N-acetyl-D-glucosamine + 0.0018061 Stearoyllipoteichoic acid (n=24), linked, D-alanine substituted + 0.0018061 Stearoyllipoteichoic acid (n=24), linked, glucose substituted + 0.0018061 minor teichoic acid (acetylgalactosamine glucose phosphate, n=30) + 0.001806 teichuronic acid (GlcA + GalNac, 45 repeating unit) + 0.0079397 5,6,7,8-Tetrahydrofolate + 0.0079397 Thiamine diphosphate + 0.18684 L-threonine + 0.054496 L-tryptophan + 0.11104 L-tyrosine + 0.0018061 Undecaprenyl diphosphate + 0.001806 UDP-D-glucuronate + 0.028225 UTP + 0.30772 L-valine + 0.0079397 Zinc → 0.0072242 Peptidoglycan polymer (n-1 subunits) + 41.257 ADP + 0.0079397 apoprotein + Produced biomass + 0.0079397 Cobinamide + 0.0079397 5,6-Dimethylbenzimidazole + 45.354 Water + 41.2491 hydrogenphosphate + 0.1849 Diphosphate | cytosol | - | - | -
Nitrate reductase (Menaquinol-8) | 2 proton [cytosol] + Menaquinol 8 [cytosol] + Nitrate [cytosol] → Water [cytosol] + 2 proton [extracellular space] + Menaquinone 8 [cytosol] + Nitrite [cytosol] | several | 1.7.99.4 | 1158537.3.2329_3.peg or 1158537.3.2330_4.peg or 1158537.3.2331_2.peg or 1158537.3.2332_1.peg | -
Trimethylamine N-oxide reductase (menaquinol 8) | proton + Menaquinol 8 + Trimethylamine N-oxide → Water + Menaquinone 8 + trimethylamine | cytosol | 1.6.6.9 | - | -
NADH dehydrogenase (demethylmenaquinone-8 & 0 protons) | 2-Demethylmenaquinone 8 + proton + Nicotinamide adenine dinucleotide - reduced → 2-Demethylmenaquinol 8 + Nicotinamide adenine dinucleotide | cytosol | 1.6.5.3 | (UIM_RS08315 or UIM_RS08300) or UIM_RS05955 | -
Trimethylamine N-oxide reductase (demethylmenaquinol 8) | 2-Demethylmenaquinol 8 + proton + Trimethylamine N-oxide → 2-Demethylmenaquinone 8 + Water + trimethylamine | cytosol | 1.6.6.9 | - | -

Genes: UIM_RS14425, UIM_RS14435, UIM_RS14420, UIM_RS14430, UIM_RS14440, 1158537.3.948_10.peg, 1158537.3.949_9.peg, 1158537.3.950_11.peg, 1158537.3.951_12.peg, 1158537.3.976.peg, 1158537.3.977.peg, UIM_RS09025, UIM_RS08315, UIM_RS08300, UIM_RS05955, 1158537.3.2329_3.peg, 1158537.3.2330_4.peg, 1158537.3.2331_2.peg, 1158537.3.2332_1.peg